KBase model GCF_000092125.1: Fatty acid elongation
Organism: Allomeiothermus silvanus DSM 9946
18 reactions and 9 genes.
The model file names no subsystems; reactions are grouped by the subsystem or pathway that their identifiers have in BiGG, VMH, KEGG or MetaCyc, so a group may be only a fragment of its pathway.

- NAD + (S)-3-Hydroxyhexadecanoyl-CoA ⇌ NADH + H+ + 3-Oxopalmitoyl-CoA in the cytosol. (S)-3-Hydroxyhexadecanoyl-CoA:NAD+ oxidoreductase (EC 1.1.1.211, 1.1.1.35), encoded by MESIL_RS11640 and MESIL_RS09040.
- Acetyl-CoA + Myristoyl-CoA ⇌ CoA + 3-Oxopalmitoyl-CoA in the cytosol. myristoyl-CoA:acetylCoA C-myristoyltransferase (EC 2.3.1.155, 2.3.1.16), encoded by MESIL_RS08105 and MESIL_RS09065 and MESIL_RS11670.
- Acetyl-CoA + Hexanoyl-CoA ⇌ CoA + 3-Oxooctanoyl-CoA in the cytosol. Hexanoyl-CoA:acetyl-CoA C-acyltransferase (EC 2.3.1.16), encoded by MESIL_RS08105 and MESIL_RS09065 and MESIL_RS11670.
- NAD + (S)-Hydroxyoctanoyl-CoA ⇌ NADH + H+ + 3-Oxooctanoyl-CoA in the cytosol. (S)-Hydroxyoctanoyl-CoA:NAD+ oxidoreductase (EC 1.1.1.211, 1.1.1.35), encoded by MESIL_RS11640 and MESIL_RS09040.
- (S)-Hydroxydecanoyl-CoA ⇌ H2O + (2E)-Decenoyl-CoA in the cytosol. (S)-Hydroxydecanoyl-CoA hydro-lyase (EC 4.2.1.17, 4.2.1.74), encoded by MESIL_RS08590 and MESIL_RS08600 and MESIL_RS06300 and MESIL_RS15125.
- (S)-3-Hydroxydodecanoyl-CoA ⇌ H2O + (2E)-Dodecenoyl-CoA in the cytosol. (S)-3-Hydroxydodecanoyl-CoA hydro-lyase (EC 4.2.1.17, 4.2.1.74), encoded by MESIL_RS08590 and MESIL_RS08600 and MESIL_RS06300 and MESIL_RS15125.
- NAD + (S)-3-Hydroxytetradecanoyl-CoA ⇌ NADH + H+ + 3-Oxotetradecanoyl-CoA in the cytosol. (S)-3-Hydroxytetradecanoyl-CoA:NAD+ oxidoreductase (EC 1.1.1.211, 1.1.1.35), encoded by MESIL_RS11640 and MESIL_RS09040.
- Acetyl-CoA + Lauroyl-CoA ⇌ CoA + 3-Oxotetradecanoyl-CoA in the cytosol. Lauroyl-CoA:acetyl-CoA C-acyltransferase (EC 2.3.1.16), encoded by MESIL_RS09065 and MESIL_RS08105 and MESIL_RS11670.
- (S)-3-Hydroxyhexadecanoyl-CoA ⇌ H2O + (2E)-Hexadecenoyl-CoA in the cytosol. (S)-3-Hydroxyhexadecanoyl-CoA hydro-lyase (EC 4.2.1.17, 4.2.1.74), encoded by MESIL_RS08590 and MESIL_RS08600 and MESIL_RS06300 and MESIL_RS15125.
- NAD + (S)-Hydroxydecanoyl-CoA ⇌ NADH + H+ + 3-Oxodecanoyl-CoA in the cytosol. (S)-Hydroxydecanoyl-CoA:NAD+ oxidoreductase (EC 1.1.1.211, 1.1.1.35), encoded by MESIL_RS11640 and MESIL_RS09040.
- Acetyl-CoA + Octanoyl-CoA ⇌ CoA + 3-Oxodecanoyl-CoA in the cytosol. Octanoyl-CoA:acetyl-CoA C-acyltransferase (EC 2.3.1.16), encoded by MESIL_RS09065 and MESIL_RS08105 and MESIL_RS11670.
- (S)-Hydroxyoctanoyl-CoA ⇌ H2O + (2E)-Octenoyl-CoA in the cytosol. (S)-Hydroxyoctanoyl-CoA hydro-lyase (EC 4.2.1.17, 4.2.1.74), encoded by MESIL_RS08590 and MESIL_RS15125 and MESIL_RS08600 and MESIL_RS06300.
- Acetyl-CoA + Decanoyl-CoA ⇌ CoA + 3-Oxododecanoyl-CoA in the cytosol. Decanoyl-CoA:acetyl-CoA C-acyltransferase (EC 2.3.1.16), encoded by MESIL_RS09065 and MESIL_RS08105 and MESIL_RS11670.
- NAD + (S)-3-Hydroxydodecanoyl-CoA ⇌ NADH + H+ + 3-Oxododecanoyl-CoA in the cytosol. (S)-3-Hydroxydodecanoyl-CoA:NAD+ oxidoreductase (EC 1.1.1.211, 1.1.1.35), encoded by MESIL_RS11640 and MESIL_RS09040.
- NAD + (S)-Hydroxyhexanoyl-CoA ⇌ NADH + H+ + 3-Oxohexanoyl-CoA in the cytosol. (S)-Hydroxyhexanoyl-CoA:NAD+ oxidoreductase (EC 1.1.1.211, 1.1.1.35), encoded by MESIL_RS11640 and MESIL_RS09040.
- Acetyl-CoA + Butyryl-CoA ⇌ CoA + 3-Oxohexanoyl-CoA in the cytosol. butanoyl-CoA:acetyl-CoA C-butanoyltransferase (EC 2.3.1.16, 2.3.1.9), encoded by (MESIL_RS09065 and MESIL_RS08105 and MESIL_RS11670) or (MESIL_RS08105 and MESIL_RS09065 and MESIL_RS11670).
- (S)-3-Hydroxytetradecanoyl-CoA ⇌ H2O + (2E)-Tetradecenoyl-CoA in the cytosol. (S)-3-Hydroxytetradecanoyl-CoA hydro-lyase (EC 4.2.1.17, 4.2.1.74), encoded by MESIL_RS08590 and MESIL_RS15125 and MESIL_RS08600 and MESIL_RS06300.
- (S)-Hydroxyhexanoyl-CoA → H2O + (2E)-Hexenoyl-CoA in the cytosol. (S)-Hydroxyhexanoyl-CoA hydro-lyase (EC 4.2.1.-, 4.2.1.17, 4.2.1.74), no gene assigned.

Genes: MESIL_RS11640, MESIL_RS09040, MESIL_RS08105, MESIL_RS09065, MESIL_RS11670, MESIL_RS08590, MESIL_RS08600, MESIL_RS06300, MESIL_RS15125